Path2Models BMID000000141798: Benzoate degradation
Organism: Colwellia psychrerythraea (strain 34H / ATCC BAA-681)
13 reactions and 33 genes.
The model assigns no subsystems; reactions are grouped by the KEGG pathway of their KEGG reaction, so a group may be only a fragment of its pathway. Arrows are two-way because the pipeline did not curate directions.

reaction | equation | compartment | EC | gene rule | PMID
MNXR341_i: Acetyl-CoA:acetyl-CoA C-acetyltransferase | CoA + acetoacetyl-CoA(4-) <=> 2 acetyl-CoA(4-) | intracellular | 2.3.1.16, 2.3.1.9 | CPS_1605 or CPS_2626 | -
MNXR16213_i: R05586 | CoA + 3-oxopimeloyl-CoA(5-) <=> acetyl-CoA(4-) + glutaryl-CoA(5-) | intracellular | 2.3.1.- | CPS_3594 or CPS_4789 | -
MNXR209_i: Succinyl-CoA:acetyl-CoA C-acyltransferase | CoA + 3-oxoadipyl-CoA(5-) <=> acetyl-CoA(4-) + succinyl-CoA(5-) | intracellular | 2.3.1.-, 2.3.1.16, 2.3.1.174 | CPS_0392 or CPS_3157 | -
MNXR353_i: acetaldehyde:NAD+ oxidoreductase (CoA-acetylating) | H(+) + NADH(2-) + acetyl-CoA(4-) <=> CoA + acetaldehyde + NAD(+) | intracellular | 1.2.1.10 | MetaCyc_GI48_387_MONOMER or MetaCyc_GI48_1321_MONOMER or MetaCyc_GI48_1885_MONOMER or MetaCyc_GI48_2053_MONOMER or MetaCyc_GI48_3359_MONOMER or MetaCyc_GI48_3862_MONOMER or MetaCyc_GI48_4670_MONOMER | -
MNXR184_i: Succinyl-CoA:3-oxoadipate CoA-transferase | 3-oxoadipate + succinyl-CoA(5-) <=> 3-oxoadipyl-CoA(5-) + succinate(2-) | intracellular | 2.8.3.6 | CPS_3591 or CPS_3592 | -
MNXR5688_i: (S)-3-Hydroxybutanoyl-CoA:NADP+ oxidoreductase | H(+) + acetoacetyl-CoA(4-) + NADPH <=> (S)-3-hydroxybutanoyl-CoA(4-) + NADP(+) | intracellular | 1.1.1.157, 1.1.1.35 | CPS_0393 or CPS_3156 | -
MNXR1863_i: (S)-3-Hydroxybutanoyl-CoA hydro-lyase | H2O + crotonoyl-CoA(4-) <=> (S)-3-hydroxybutanoyl-CoA(4-) | intracellular | 4.2.1.-, 4.2.1.116, 4.2.1.17, 4.2.1.55 | CPS_0393 or CPS_3156 or MetaCyc_GI48_656_MONOMER or MetaCyc_GI48_673_MONOMER or MetaCyc_GI48_1430_MONOMER or MetaCyc_GI48_1601_MONOMER or MetaCyc_GI48_1607_MONOMER or MetaCyc_GI48_1947_MONOMER or MetaCyc_GI48_2528_MONOMER or MetaCyc_GI48_3319_MONOMER or MetaCyc_GI48_3346_MONOMER or MetaCyc_GI48_4755_MONOMER | -
MNXR8533_i: Glutaconyl-1-CoA carboxy-lyase | H(+) + trans-glutaconyl-CoA <=> CO(2) + crotonoyl-CoA(4-) | intracellular | 1.3.8.6, 4.1.1.70 | MetaCyc_GI48_4668_MONOMER | -
MNXR228_i: 4-Carboxymuconolactone carboxy-lyase | H(+) + 2-(carboxylatomethyl)-5-oxo-2,5-dihydro-2-furoate(2-) <=> CO(2) + 5-oxo-4,5-dihydro-2-furylacetate | intracellular | 4.1.1.44 | CPS_1326 or CPS_3139 or MetaCyc_GI48_3139_MONOMER or MetaCyc_GI48_1326_MONOMER | -
MNXR4008_i: 4-carboxymethylbut-3-en-4-olide enol-lactonohydrolase | H2O + 5-oxo-4,5-dihydro-2-furylacetate <=> H(+) + 3-oxoadipate | intracellular | 3.1.1.24 | - | -
MNXR3655_i: 2-Carboxy-2,5-dihydro-5-oxofuran-2-acetate lyase (decyclizing) | H(+) + 3-carboxy-cis,cis-muconate(3-) <=> 2-(carboxylatomethyl)-5-oxo-2,5-dihydro-2-furoate(2-) | intracellular | 5.5.1.2 | - | -
MNXR4119_i: Protocatechuate:oxygen 3,4-oxidoreductase (decyclizing) | 2 H(+) + 3-carboxy-cis,cis-muconate(3-) <=> 3,4-dihydroxybenzoate + dioxygen | intracellular | 1.13.11.3 | - | -
MNXR59574_i: R03966 | (3E)-2-oxohex-3-enedioate <=> (3E)-2-oxohex-3-enedioate | intracellular | 5.3.2.-, 5.3.2.6 | CPS_2671 | -